leu_ana (SBRG/MetPath): Cell Envelope Biosynthesis
Organism: Escherichia coli str. K-12 substr. MG1655
134 reactions and 53 genes.

1. 3-oxoacyl-[acyl-carrier-protein] reductase (n-C4:0), EC 1.1.1.100
   Acetoacetyl-ACP + H+ + Nicotinamide adenine dinucleotide phosphate - reduced <=> (3R)-3-Hydroxyacyl-[acyl-carrier protein] + Nicotinamide adenine dinucleotide phosphate  (cytosol)
   Genes: fabG

2. 3-hydroxyacyl-[acyl-carrier-protein] dehydratase (n-C4:0), EC 4.2.1.58
   (3R)-3-Hydroxyacyl-[acyl-carrier protein] => But-2-enoyl-[acyl-carrier protein] + H2O  (cytosol)
   Genes: fabA or fabZ

3. Enoyl-[acyl-carrier-protein] reductase (NADH) (n-C4:0), EC 2.3.1.-
   But-2-enoyl-[acyl-carrier protein] + H+ + Nicotinamide adenine dinucleotide - reduced => Butyryl-ACP (n-C4:0ACP) + Nicotinamide adenine dinucleotide  (cytosol)
   Genes: fabI

4. 3-oxoacyl-[acyl-carrier-protein] synthase (n-C6:0), EC 2.3.1.86
   Butyryl-ACP (n-C4:0ACP) + H+ + Malonyl-[acyl-carrier protein] => 3-Oxohexanoyl-[acyl-carrier protein] + Acyl carrier protein + CO2  (cytosol)
   Genes: fabF or fabB

5. 3-oxoacyl-[acyl-carrier-protein] reductase (n-C6:0), EC 1.1.1.100, 2.3.1.-, 2.3.1.85
   3-Oxohexanoyl-[acyl-carrier protein] + H+ + Nicotinamide adenine dinucleotide phosphate - reduced <=> (R)-3-Hydroxyhexanoyl-[acyl-carrier protein] + Nicotinamide adenine dinucleotide phosphate  (cytosol)
   Genes: fabG

6. 3-hydroxyacyl-[acyl-carrier-protein] dehydratase (n-C6:0), EC 2.3.1.-, 2.3.1.85, 2.3.1.86
   (R)-3-Hydroxyhexanoyl-[acyl-carrier protein] => H2O + Trans-Hex-2-enoyl-[acyl-carrier protein]  (cytosol)
   Genes: fabA or fabZ

7. Enoyl-[acyl-carrier-protein] reductase (NADH) (n-C6:0), EC 2.3.1.-
   H+ + Nicotinamide adenine dinucleotide - reduced + Trans-Hex-2-enoyl-[acyl-carrier protein] => Hexanoyl-ACP (n-C6:0ACP) + Nicotinamide adenine dinucleotide  (cytosol)
   Genes: fabI

8. 3-oxoacyl-[acyl-carrier-protein] synthase (n-C8:0), EC 2.3.1.86
   H+ + Hexanoyl-ACP (n-C6:0ACP) + Malonyl-[acyl-carrier protein] => 3-Oxooctanoyl-[acyl-carrier protein] + Acyl carrier protein + CO2  (cytosol)
   Genes: fabB or fabF

9. 3-oxoacyl-[acyl-carrier-protein] reductase (n-C8:0), EC 1.1.1.100, 2.3.1.-, 2.3.1.85
   3-Oxooctanoyl-[acyl-carrier protein] + H+ + Nicotinamide adenine dinucleotide phosphate - reduced <=> (R)-3-Hydroxyoctanoyl-[acyl-carrier protein] + Nicotinamide adenine dinucleotide phosphate  (cytosol)
   Genes: fabG

10. 3-hydroxyacyl-[acyl-carrier-protein] dehydratase (n-C8:0), EC 2.3.1.-, 2.3.1.85, 2.3.1.86
   (R)-3-Hydroxyoctanoyl-[acyl-carrier protein] => H2O + Trans-Oct-2-enoyl-[acyl-carrier protein]  (cytosol)
   Genes: fabA or fabZ

11. Enoyl-[acyl-carrier-protein] reductase (NADH) (n-C8:0), EC 2.3.1.-
   H+ + Nicotinamide adenine dinucleotide - reduced + Trans-Oct-2-enoyl-[acyl-carrier protein] => Nicotinamide adenine dinucleotide + Octanoyl-ACP (n-C8:0ACP)  (cytosol)
   Genes: fabI

12. 3-oxoacyl-[acyl-carrier-protein] synthase (n-C10:0), EC 2.3.1.86
   H+ + Malonyl-[acyl-carrier protein] + Octanoyl-ACP (n-C8:0ACP) => 3-Oxodecanoyl-[acyl-carrier protein] + Acyl carrier protein + CO2  (cytosol)
   Genes: fabB or fabF

13. 3-oxoacyl-[acyl-carrier-protein] reductase (n-C10:0), EC 1.1.1.100, 2.3.1.-, 2.3.1.85
   3-Oxodecanoyl-[acyl-carrier protein] + H+ + Nicotinamide adenine dinucleotide phosphate - reduced <=> (R)-3-Hydroxydecanoyl-[acyl-carrier protein] + Nicotinamide adenine dinucleotide phosphate  (cytosol)
   Genes: fabG

14. 3-hydroxyacyl-[acyl-carrier-protein] dehydratase (n-C10:0), EC 2.3.1.-, 2.3.1.85, 2.3.1.86
   (R)-3-Hydroxydecanoyl-[acyl-carrier protein] => H2O + Trans-Dec-2-enoyl-[acyl-carrier protein]  (cytosol)
   Genes: fabA or fabZ

15. Enoyl-[acyl-carrier-protein] reductase (NADH) (n-C10:0), EC 2.3.1.-
   H+ + Nicotinamide adenine dinucleotide - reduced + Trans-Dec-2-enoyl-[acyl-carrier protein] => Decanoyl-ACP (n-C10:0ACP) + Nicotinamide adenine dinucleotide  (cytosol)
   Genes: fabI

16. 3-oxoacyl-[acyl-carrier-protein] synthase (n-C12:0), EC 2.3.1.86
   Decanoyl-ACP (n-C10:0ACP) + H+ + Malonyl-[acyl-carrier protein] => 3-Oxododecanoyl-[acyl-carrier protein] + Acyl carrier protein + CO2  (cytosol)
   Genes: fabF or fabB

17. 3-oxoacyl-[acyl-carrier-protein] reductase (n-C12:0), EC 1.1.1.100, 2.3.1.-, 2.3.1.85
   3-Oxododecanoyl-[acyl-carrier protein] + H+ + Nicotinamide adenine dinucleotide phosphate - reduced <=> (R)-3-Hydroxydodecanoyl-[acyl-carrier protein] + Nicotinamide adenine dinucleotide phosphate  (cytosol)
   Genes: fabG

18. 3-hydroxyacyl-[acyl-carrier-protein] dehydratase (n-C12:0), EC 2.3.1.-, 2.3.1.85, 2.3.1.86
   (R)-3-Hydroxydodecanoyl-[acyl-carrier protein] => H2O + Trans-Dodec-2-enoyl-[acyl-carrier protein]  (cytosol)
   Genes: fabZ or fabA

19. Enoyl-[acyl-carrier-protein] reductase (NADH) (n-C12:0), EC 2.3.1.-
   H+ + Nicotinamide adenine dinucleotide - reduced + Trans-Dodec-2-enoyl-[acyl-carrier protein] => Dodecanoyl-ACP (n-C12:0ACP) + Nicotinamide adenine dinucleotide  (cytosol)
   Genes: fabI

20. 3-oxoacyl-[acyl-carrier-protein] synthase (n-C14:0), EC 2.3.1.86
   Dodecanoyl-ACP (n-C12:0ACP) + H+ + Malonyl-[acyl-carrier protein] => 3-Oxotetradecanoyl-[acyl-carrier protein] + Acyl carrier protein + CO2  (cytosol)
   Genes: fabB or fabF

21. 3-oxoacyl-[acyl-carrier-protein] reductase (n-C14:0), EC 1.1.1.100, 2.3.1.-, 2.3.1.85
   3-Oxotetradecanoyl-[acyl-carrier protein] + H+ + Nicotinamide adenine dinucleotide phosphate - reduced <=> (R)-3-Hydroxytetradecanoyl-[acyl-carrier protein] + Nicotinamide adenine dinucleotide phosphate  (cytosol)
   Genes: fabG

22. 3-hydroxyacyl-[acyl-carrier-protein] dehydratase (n-C14:0), EC 2.3.1.-, 2.3.1.85, 2.3.1.86
   (R)-3-Hydroxytetradecanoyl-[acyl-carrier protein] => H2O + Trans-Tetradec-2-enoyl-[acyl-carrier protein]  (cytosol)
   Genes: fabA or fabZ

23. Enoyl-[acyl-carrier-protein] reductase (NADH) (n-C14:0), EC 2.3.1.-
   H+ + Nicotinamide adenine dinucleotide - reduced + Trans-Tetradec-2-enoyl-[acyl-carrier protein] => Myristoyl-ACP (n-C14:0ACP) + Nicotinamide adenine dinucleotide  (cytosol)
   Genes: fabI

24. 3-oxoacyl-[acyl-carrier-protein] synthase (n-C16:0), EC 2.3.1.86
   H+ + Malonyl-[acyl-carrier protein] + Myristoyl-ACP (n-C14:0ACP) => 3-Oxohexadecanoyl-[acyl-carrier protein] + Acyl carrier protein + CO2  (cytosol)
   Genes: fabB or fabF

25. 3-oxoacyl-[acyl-carrier-protein] reductase (n-C16:0), EC 1.1.1.100, 2.3.1.-, 2.3.1.85
   3-Oxohexadecanoyl-[acyl-carrier protein] + H+ + Nicotinamide adenine dinucleotide phosphate - reduced <=> R-3-hydroxypalmitoyl-[acyl-carrier protein] + Nicotinamide adenine dinucleotide phosphate  (cytosol)
   Genes: fabG

26. 3-hydroxyacyl-[acyl-carrier-protein] dehydratase (n-C16:0), EC 2.3.1.-, 2.3.1.85, 2.3.1.86
   R-3-hydroxypalmitoyl-[acyl-carrier protein] => H2O + Trans-Hexadec-2-enoyl-[acyl-carrier protein]  (cytosol)
   Genes: fabA or fabZ

27. Enoyl-[acyl-carrier-protein] reductase (NADH) (n-C16:0), EC 1.3.1.9
   H+ + Nicotinamide adenine dinucleotide - reduced + Trans-Hexadec-2-enoyl-[acyl-carrier protein] => Nicotinamide adenine dinucleotide + Palmitoyl-ACP (n-C16:0ACP)  (cytosol)
   Genes: fabI

28. 3-oxoacyl-[acyl-carrier-protein] synthase (n-C18:0), EC 2.3.1.41
   H+ + Malonyl-[acyl-carrier protein] + Palmitoyl-ACP (n-C16:0ACP) => 3-Oxooctadecanoyl-[acyl-carrier protein] + Acyl carrier protein + CO2  (cytosol)
   Genes: fabF or fabB

29. 3-oxoacyl-[acyl-carrier-protein] reductase (n-C18:0), EC 1.1.1.100
   3-Oxooctadecanoyl-[acyl-carrier protein] + H+ + Nicotinamide adenine dinucleotide phosphate - reduced <=> (R)-3-Hydroxyoctadecanoyl-[acyl-carrier protein] + Nicotinamide adenine dinucleotide phosphate  (cytosol)
   Genes: fabG

30. 3-hydroxyacyl-[acyl-carrier-protein] dehydratase (n-C18:0), EC 2.3.1.-, 4.2.1.-, 4.2.1.61
   (R)-3-Hydroxyoctadecanoyl-[acyl-carrier protein] => H2O + Trans-octadec-2-enoyl-[acyl-carrier protein]  (cytosol)
   Genes: fabA or fabZ

31. Enoyl-[acyl-carrier-protein] reductase (NADH) (n-C18:0), EC 1.3.1.9
   H+ + Nicotinamide adenine dinucleotide - reduced + Trans-octadec-2-enoyl-[acyl-carrier protein] => Nicotinamide adenine dinucleotide + Octadecanoyl-ACP (n-C18:0ACP)  (cytosol)
   Genes: fabI

32. Enoyl-[acyl-carrier-protein] reductase (NADPH) (n-C18:0), EC 1.3.1.10
   H+ + Nicotinamide adenine dinucleotide phosphate - reduced + Trans-octadec-2-enoyl-[acyl-carrier protein] => Nicotinamide adenine dinucleotide phosphate + Octadecanoyl-ACP (n-C18:0ACP)  (cytosol)
   Genes: fabI

33. Acyl-[acyl-carrier-protein] synthetase (n-C14:0), EC 6.2.1.20
   Acyl carrier protein + ATP + Tetradecanoate (n-C14:0) => AMP + Myristoyl-ACP (n-C14:0ACP) + Diphosphate  (cytosol)
   Genes: aas and acpP

34. Fatty-acyl-ACP hydrolase, EC 3.1.2.14
   H2O + Myristoyl-ACP (n-C14:0ACP) => Acyl carrier protein + H+ + Tetradecanoate (n-C14:0)  (cytosol)
   Genes: acpH

35. Acyl-[acyl-carrier-protein] synthetase  (n-C14:1), EC 6.2.1.20
   Acyl carrier protein + ATP + Tetradecenoate (n-C14:1) => AMP + Diphosphate + Cis-tetradec-7-enoyl-[acyl-carrier protein] (n-C14:1)  (cytosol)
   Genes: aas and acpP

36. 3-oxoacyl-[acyl-carrier-protein] synthase (n-C16:1), EC 2.3.1.41
   H+ + Malonyl-[acyl-carrier protein] + Cis-tetradec-7-enoyl-[acyl-carrier protein] (n-C14:1) => 3-oxo-cis-palm-9-eoyl-[acyl-carrier protein] + Acyl carrier protein + CO2  (cytosol)
   Genes: fabB

37. 3-oxoacyl-[acyl-carrier-protein] reductase (n-C16:1), EC 1.1.1.100
   3-oxo-cis-palm-9-eoyl-[acyl-carrier protein] + H+ + Nicotinamide adenine dinucleotide phosphate - reduced => (R)-3-hydroxy-cis-palm-9-eoyl-[acyl-carrier protein] + Nicotinamide adenine dinucleotide phosphate  (cytosol)
   Genes: fabG

38. 3-hydroxyacyl-[acyl-carrier-protein] dehydratase (n-C16:1), EC 4.2.1.61
   (R)-3-hydroxy-cis-palm-9-eoyl-[acyl-carrier protein] => H2O + Trans-3-cis-9-palmitoleoyl-[acyl-carrier protein]  (cytosol)
   Genes: fabZ or fabA

39. Enoyl-[acyl-carrier-protein] reductase (NADH) (n-C16:1), EC 1.3.1.9
   H+ + Nicotinamide adenine dinucleotide - reduced + Trans-3-cis-9-palmitoleoyl-[acyl-carrier protein] => Cis-hexadec-9-enoyl-[acyl-carrier protein] (n-C16:1) + Nicotinamide adenine dinucleotide  (cytosol)
   Genes: fabI

40. 3-oxoacyl-[acyl-carrier-protein] synthase (n-C18:1), EC 2.3.1.179
   H+ + Cis-hexadec-9-enoyl-[acyl-carrier protein] (n-C16:1) + Malonyl-[acyl-carrier protein] => 3-oxo-cis-vacc-11-enoyl-[acyl-carrier protein] + Acyl carrier protein + CO2  (cytosol)
   Genes: fabF

41. 3-oxoacyl-[acyl-carrier-protein] reductase (n-C18:1), EC 1.1.1.100
   3-oxo-cis-vacc-11-enoyl-[acyl-carrier protein] + H+ + Nicotinamide adenine dinucleotide phosphate - reduced => (R)-3-hydroxy-cis-vacc-11-enoyl-[acyl-carrier protein] + Nicotinamide adenine dinucleotide phosphate  (cytosol)
   Genes: fabG

42. 3-hydroxyacyl-[acyl-carrier-protein] dehydratase (n-C18:1), EC 4.2.1.61
   (R)-3-hydroxy-cis-vacc-11-enoyl-[acyl-carrier protein] => H2O + Trans-3-cis-11-vacceoyl-[acyl-carrier protein]  (cytosol)
   Genes: fabA or fabZ

43. Enoyl-[acyl-carrier-protein] reductase (NADH) (n-C18:1), EC 1.3.1.9
   H+ + Nicotinamide adenine dinucleotide - reduced + Trans-3-cis-11-vacceoyl-[acyl-carrier protein] => Nicotinamide adenine dinucleotide + Cis-octadec-11-enoyl-[acyl-carrier protein] (n-C18:1)  (cytosol)
   Genes: fabI

44. Enoyl-[acyl-carrier-protein] reductase (NADPH) (n-C18:1), EC 1.3.1.10
   H+ + Nicotinamide adenine dinucleotide phosphate - reduced + Trans-3-cis-11-vacceoyl-[acyl-carrier protein] => Nicotinamide adenine dinucleotide phosphate + Cis-octadec-11-enoyl-[acyl-carrier protein] (n-C18:1)  (cytosol)
   Genes: fabI

45. Acyl-[acyl-carrier-protein] synthetase  (n-C16:0), EC 6.2.1.20
   Acyl carrier protein + ATP + Hexadecanoate (n-C16:0) => AMP + Palmitoyl-ACP (n-C16:0ACP) + Diphosphate  (cytosol)
   Genes: aas and acpP

46. Fatty-acyl-ACP hydrolase, EC 3.1.2.14
   H2O + Palmitoyl-ACP (n-C16:0ACP) => Acyl carrier protein + H+ + Hexadecanoate (n-C16:0)  (cytosol)
   Genes: acpH

47. Acyl-[acyl-carrier-protein] synthetase  (n-C16:1)
   Acyl carrier protein + ATP + Hexadecenoate (n-C16:1) => AMP + Cis-hexadec-9-enoyl-[acyl-carrier protein] (n-C16:1) + Diphosphate  (cytosol)
   Genes: aas and acpP

48. Fatty-acyl-ACP hydrolase, EC 3.1.2.14
   H2O + Cis-hexadec-9-enoyl-[acyl-carrier protein] (n-C16:1) => Acyl carrier protein + H+ + Hexadecenoate (n-C16:1)  (cytosol)
   Genes: acpH

49. Acyl-[acyl-carrier-protein] synthetase  (n-C18:1)
   Acyl carrier protein + ATP + Octadecenoate (n-C18:1) => AMP + Cis-octadec-11-enoyl-[acyl-carrier protein] (n-C18:1) + Diphosphate  (cytosol)
   Genes: aas and acpP

50. Acyl-[acyl-carrier-protein] synthetase  (n-C18:0), EC 6.2.1.20
   Acyl carrier protein + ATP + Octadecanoate (n-C18:0) => AMP + Octadecanoyl-ACP (n-C18:0ACP) + Diphosphate  (cytosol)
   Genes: aas and acpP

51. Acyl-[acyl-carrier-protein] synthetase  (n-C12:0), EC 6.2.1.
   Acyl carrier protein + ATP + Dodecanoate (n-C12:0) => AMP + Dodecanoyl-ACP (n-C12:0ACP) + Diphosphate  (cytosol)
   Genes: aas and acpP

52. Fatty-acyl-ACP hydrolase, EC 3.1.2.21
   Dodecanoyl-ACP (n-C12:0ACP) + H2O => Acyl carrier protein + Dodecanoate (n-C12:0) + H+  (cytosol)
   Genes: acpH

53. Acyl-[acyl-carrier-protein] synthetase  (n-C10:0), EC 6.2.1.20
   Acyl carrier protein + ATP + Decanoate (n-C10:0) => AMP + Decanoyl-ACP (n-C10:0ACP) + Diphosphate  (cytosol)
   Genes: aas and acpP

54. Fatty-acyl-ACP hydrolase, EC 3.1.2.21
   Decanoyl-ACP (n-C10:0ACP) + H2O => Acyl carrier protein + Decanoate (n-C10:0) + H+  (cytosol)
   Genes: acpH

55. Acyl-[acyl-carrier-protein] synthetase  (n-C8:0), EC 6.2.1.
   Acyl carrier protein + ATP + Octanoate (n-C8:0) => AMP + Octanoyl-ACP (n-C8:0ACP) + Diphosphate  (cytosol)
   Genes: aas and acpP

56. Fatty-acyl-ACP hydrolase, EC 3.1.2.21
   H2O + Octanoyl-ACP (n-C8:0ACP) => Acyl carrier protein + H+ + Octanoate (n-C8:0)  (cytosol)
   Genes: acpH

57. Enoyl-[acyl-carrier-protein] reductase (NADPH) (n-C16:1), EC 1.3.1.10
   H+ + Nicotinamide adenine dinucleotide phosphate - reduced + Trans-3-cis-9-palmitoleoyl-[acyl-carrier protein] => Cis-hexadec-9-enoyl-[acyl-carrier protein] (n-C16:1) + Nicotinamide adenine dinucleotide phosphate  (cytosol)
   Genes: fabI

58. Fatty-acyl-ACP hydrolase, EC 3.1.2.14
   H2O + Cis-tetradec-7-enoyl-[acyl-carrier protein] (n-C14:1) => Acyl carrier protein + H+ + Tetradecenoate (n-C14:1)  (cytosol)
   Genes: acpH

59. Enoyl-[acyl-carrier-protein] reductase (NADPH) (n-C16:0), EC 1.3.1.10
   H+ + Nicotinamide adenine dinucleotide phosphate - reduced + Trans-Hexadec-2-enoyl-[acyl-carrier protein] => Nicotinamide adenine dinucleotide phosphate + Palmitoyl-ACP (n-C16:0ACP)  (cytosol)
   Genes: fabI

60. Enoyl-[acyl-carrier-protein] reductase (NADPH) (n-C14:0), EC 2.3.1.86
   H+ + Nicotinamide adenine dinucleotide phosphate - reduced + Trans-Tetradec-2-enoyl-[acyl-carrier protein] => Myristoyl-ACP (n-C14:0ACP) + Nicotinamide adenine dinucleotide phosphate  (cytosol)
   Genes: fabI

61. Enoyl-[acyl-carrier-protein] reductase (NADPH) (n-C12:0), EC 2.3.1.86
   H+ + Nicotinamide adenine dinucleotide phosphate - reduced + Trans-Dodec-2-enoyl-[acyl-carrier protein] => Dodecanoyl-ACP (n-C12:0ACP) + Nicotinamide adenine dinucleotide phosphate  (cytosol)
   Genes: fabI

62. Enoyl-[acyl-carrier-protein] reductase (NADPH) (n-C10:0), EC 2.3.1.86
   H+ + Nicotinamide adenine dinucleotide phosphate - reduced + Trans-Dec-2-enoyl-[acyl-carrier protein] => Decanoyl-ACP (n-C10:0ACP) + Nicotinamide adenine dinucleotide phosphate  (cytosol)
   Genes: fabI

63. Trans-2-decenoyl-ACP isomerase
   Trans-Dec-2-enoyl-[acyl-carrier protein] <=> Cis-dec-3-enoyl-[acyl-carrier protein] (n-C10:1)  (cytosol)
   Genes: fabA

64. 3-oxoacyl-[acyl-carrier-protein] synthase (n-C12:1), EC 2.3.1.41
   Cis-dec-3-enoyl-[acyl-carrier protein] (n-C10:1) + H+ + Malonyl-[acyl-carrier protein] => 3-oxo-cis-dodec-5-enoyl-[acyl-carrier protein] + Acyl carrier protein + CO2  (cytosol)
   Genes: fabB

65. 3-oxoacyl-[acyl-carrier-protein] reductase (n-C12:1), EC 1.1.1.100
   3-oxo-cis-dodec-5-enoyl-[acyl-carrier protein] + H+ + Nicotinamide adenine dinucleotide phosphate - reduced => (R)-3-hydroxy-cis-dodec-5-enoyl-[acyl-carrier protein] + Nicotinamide adenine dinucleotide phosphate  (cytosol)
   Genes: fabG

66. 3-hydroxyacyl-[acyl-carrier-protein] dehydratase (n-C12:1), EC 4.2.1.61
   (R)-3-hydroxy-cis-dodec-5-enoyl-[acyl-carrier protein] => H2O + Trans-3-cis-5-dodecenoyl-[acyl-carrier protein]  (cytosol)
   Genes: fabZ or fabA

67. Enoyl-[acyl-carrier-protein] reductase (NADH) (n-C12:1), EC 1.3.1.9
   H+ + Nicotinamide adenine dinucleotide - reduced + Trans-3-cis-5-dodecenoyl-[acyl-carrier protein] => Cis-dodec-5-enoyl-[acyl-carrier protein] (n-C12:1) + Nicotinamide adenine dinucleotide  (cytosol)
   Genes: fabI

68. 3-oxoacyl-[acyl-carrier-protein] synthase (n-C14:1), EC 2.3.1.41
   Cis-dodec-5-enoyl-[acyl-carrier protein] (n-C12:1) + H+ + Malonyl-[acyl-carrier protein] => 3-oxo-cis-myristol-7-eoyl-[acyl-carrier protein] + Acyl carrier protein + CO2  (cytosol)
   Genes: fabB

69. 3-oxoacyl-[acyl-carrier-protein] reductase (n-C14:1), EC 1.1.1.100
   3-oxo-cis-myristol-7-eoyl-[acyl-carrier protein] + H+ + Nicotinamide adenine dinucleotide phosphate - reduced => (R)-3-hydroxy-cis-myristol-7-eoyl-[acyl-carrier protein] + Nicotinamide adenine dinucleotide phosphate  (cytosol)
   Genes: fabG

70. 3-hydroxyacyl-[acyl-carrier-protein] dehydratase (n-C14:1), EC 4.2.1.61
   (R)-3-hydroxy-cis-myristol-7-eoyl-[acyl-carrier protein] => H2O + Trans-3-cis-7-myristoleoyl-[acyl-carrier protein]  (cytosol)
   Genes: fabA or fabZ

71. Enoyl-[acyl-carrier-protein] reductase (NADH) (n-C14:1), EC 1.3.1.9
   H+ + Nicotinamide adenine dinucleotide - reduced + Trans-3-cis-7-myristoleoyl-[acyl-carrier protein] => Nicotinamide adenine dinucleotide + Cis-tetradec-7-enoyl-[acyl-carrier protein] (n-C14:1)  (cytosol)
   Genes: fabI

72. Enoyl-[acyl-carrier-protein] reductase (NADPH) (n-C14:1), EC 1.3.1.10
   H+ + Nicotinamide adenine dinucleotide phosphate - reduced + Trans-3-cis-7-myristoleoyl-[acyl-carrier protein] => Nicotinamide adenine dinucleotide phosphate + Cis-tetradec-7-enoyl-[acyl-carrier protein] (n-C14:1)  (cytosol)
   Genes: fabI

73. Enoyl-[acyl-carrier-protein] reductase (NADPH) (n-C12:1), EC 1.3.1.10
   H+ + Nicotinamide adenine dinucleotide phosphate - reduced + Trans-3-cis-5-dodecenoyl-[acyl-carrier protein] => Cis-dodec-5-enoyl-[acyl-carrier protein] (n-C12:1) + Nicotinamide adenine dinucleotide phosphate  (cytosol)
   Genes: fabI

74. Enoyl-[acyl-carrier-protein] reductase (NADPH) (n-C8:0), EC 2.3.1.86
   H+ + Nicotinamide adenine dinucleotide phosphate - reduced + Trans-Oct-2-enoyl-[acyl-carrier protein] => Nicotinamide adenine dinucleotide phosphate + Octanoyl-ACP (n-C8:0ACP)  (cytosol)
   Genes: fabI

75. Enoyl-[acyl-carrier-protein] reductase (NADPH) (n-C6:0), EC 2.3.1.86
   H+ + Nicotinamide adenine dinucleotide phosphate - reduced + Trans-Hex-2-enoyl-[acyl-carrier protein] => Hexanoyl-ACP (n-C6:0ACP) + Nicotinamide adenine dinucleotide phosphate  (cytosol)
   Genes: fabI

76. Enoyl-[acyl-carrier-protein] reductase (NADPH) (n-C4:0), EC 2.3.1.86
   But-2-enoyl-[acyl-carrier protein] + H+ + Nicotinamide adenine dinucleotide phosphate - reduced => Butyryl-ACP (n-C4:0ACP) + Nicotinamide adenine dinucleotide phosphate  (cytosol)
   Genes: fabI

77. D-alanine-D-alanine ligase (reversible), EC 6.3.2.4
   2 D-Alanine + ATP <=> ADP + D-Alanyl-D-alanine + H+ + Phosphate  (cytosol)
   Genes: ddlA or ddlB

78. UDP-N-acetylmuramoyl-L-alanyl-D-glutamyl-meso-2,6-diaminopimeloyl-D-alanyl-D-alanine synthetase, EC 6.3.2.10
   D-Alanyl-D-alanine + ATP + UDP-N-acetylmuramoyl-L-alanyl-D-gamma-glutamyl-meso-2,6-diaminopimelate => ADP + H+ + Phosphate + UDP-N-acetylmuramoyl-L-alanyl-D-glutamyl-meso-2,6-diaminopimeloyl-D-alanyl-D-alanine  (cytosol)
   Genes: murF

79. Phospho-N-acetylmuramoyl-pentapeptide-transferase (meso-2,6-diaminopimelate), EC 2.7.8.13
   Undecaprenyl phosphate + UDP-N-acetylmuramoyl-L-alanyl-D-glutamyl-meso-2,6-diaminopimeloyl-D-alanyl-D-alanine => Undecaprenyl-diphospho-N-acetylmuramoyl-L-alanyl-D-glutamyl-meso-2,6-diaminopimeloyl-D-alanyl-D-alanine + UMP  (cytosol)
   Genes: mraY

80. UDP-N-acetylglucosamine-N-acetylmuramyl-(pentapeptide)pyrophosphoryl-undecaprenol N-acetylglucosamine transferase, EC 2.4.1.227
   UDP-N-acetyl-D-glucosamine + Undecaprenyl-diphospho-N-acetylmuramoyl-L-alanyl-D-glutamyl-meso-2,6-diaminopimeloyl-D-alanyl-D-alanine => H+ + Undecaprenyl-diphospho-N-acetylmuramoyl-(N-acetylglucosamine)-L-ala-D-glu-meso-2,6-diaminopimeloyl-D-ala-D-ala + UDP  (cytosol)
   Genes: murG

81. Ethanolamine ammonia-lyase, EC 4.3.1.7
   Ethanolamine => Acetaldehyde + Ammonium  (cytosol)
   Genes: eutC and eutB

82. Fatty-acid-CoA ligase (decanoate transport via vectoral Co-A coupling)
   ATP [cytosol] + Coenzyme A [cytosol] + Decanoate (n-C10:0) [periplasm] + H+ [periplasm] => AMP [cytosol] + Decanoyl-CoA (n-C10:0CoA) [cytosol] + H+ [cytosol] + Diphosphate [cytosol]
   Genes: fadD or fadK

83. Fatty-acid-CoA thioesterase (decanoate), EC 3.1.2.2
   Decanoyl-CoA (n-C10:0CoA) + H2O => Coenzyme A + Decanoate (n-C10:0) + H+  (cytosol)
   Genes: tesB

84. Fatty-acid-CoA ligase (dodecanoate transport via vectoral Co-A coupling)
   ATP [cytosol] + Coenzyme A [cytosol] + Dodecanoate (n-C12:0) [periplasm] + H+ [periplasm] => AMP [cytosol] + Dodecanoyl-CoA (n-C12:0CoA) [cytosol] + H+ [cytosol] + Diphosphate [cytosol]
   Genes: fadK or fadD

85. Fatty-acid-CoA thioesterase (dodecanoate), EC 3.1.2.2
   Dodecanoyl-CoA (n-C12:0CoA) + H2O => Coenzyme A + Dodecanoate (n-C12:0) + H+  (cytosol)
   Genes: tesB

86. Fatty-acid-CoA ligase (tetradecanoate transport via vectoral Co-A coupling)
   ATP [cytosol] + Coenzyme A [cytosol] + H+ [periplasm] + Tetradecanoate (n-C14:0) [periplasm] => AMP [cytosol] + H+ [cytosol] + Diphosphate [cytosol] + Tetradecanoyl-CoA (n-C14:0CoA) [cytosol]
   Genes: fadK or fadD

87. Fatty-acid-CoA thioesterase (tetradecanoate), EC 3.1.2.2
   H2O + Tetradecanoyl-CoA (n-C14:0CoA) => Coenzyme A + H+ + Tetradecanoate (n-C14:0)  (cytosol)
   Genes: tesB

88. Fatty-acid-CoA ligase (tetradecenoate transport via vectoral Co-A coupling)
   ATP [cytosol] + Coenzyme A [cytosol] + H+ [periplasm] + Tetradecenoate (n-C14:1) [periplasm] => AMP [cytosol] + H+ [cytosol] + Diphosphate [cytosol] + Tetradecenoyl-CoA (n-C14:1CoA) [cytosol]
   Genes: fadK or fadD

89. Fatty-acid-CoA thioesterase (tetradecenoate)
   H2O + Tetradecenoyl-CoA (n-C14:1CoA) => Coenzyme A + H+ + Tetradecenoate (n-C14:1)  (cytosol)
   Genes: tesB

90. Fatty-acid-CoA ligase (hexadecanoate transport via vectoral Co-A coupling)
   ATP [cytosol] + Coenzyme A [cytosol] + H+ [periplasm] + Hexadecanoate (n-C16:0) [periplasm] => AMP [cytosol] + H+ [cytosol] + Palmitoyl-CoA (n-C16:0CoA) [cytosol] + Diphosphate [cytosol]
   Genes: fadK or fadD

91. Fatty-acid-CoA thioesterase (hexadecanoate), EC 3.1.2.2, 3.1.2.22
   H2O + Palmitoyl-CoA (n-C16:0CoA) => Coenzyme A + H+ + Hexadecanoate (n-C16:0)  (cytosol)
   Genes: tesB

92. Fatty-acid-CoA ligase (hexadecenoate transport via vectoral Co-A coupling)
   ATP [cytosol] + Coenzyme A [cytosol] + H+ [periplasm] + Hexadecenoate (n-C16:1) [periplasm] => AMP [cytosol] + H+ [cytosol] + Hexadecenoyl-CoA (n-C16:1CoA) [cytosol] + Diphosphate [cytosol]
   Genes: fadD or fadK

93. Fatty-acid-CoA thioesterase (hexadecenoate)
   H2O + Hexadecenoyl-CoA (n-C16:1CoA) => Coenzyme A + H+ + Hexadecenoate (n-C16:1)  (cytosol)
   Genes: tesB

94. Fatty-acid-CoA ligase (octadecanoate transport via vectoral Co-A coupling)
   ATP [cytosol] + Coenzyme A [cytosol] + H+ [periplasm] + Octadecanoate (n-C18:0) [periplasm] => AMP [cytosol] + H+ [cytosol] + Diphosphate [cytosol] + Stearoyl-CoA (n-C18:0CoA) [cytosol]
   Genes: fadK or fadD

95. Fatty-acid-CoA thioesterase (octadecanoate), EC 3.1.2.2
   H2O + Stearoyl-CoA (n-C18:0CoA) => Coenzyme A + H+ + Octadecanoate (n-C18:0)  (cytosol)
   Genes: tesB

96. Fatty-acid-CoA ligase (octadecenoate transport via vectoral Co-A coupling)
   ATP [cytosol] + Coenzyme A [cytosol] + H+ [periplasm] + Octadecenoate (n-C18:1) [periplasm] => AMP [cytosol] + H+ [cytosol] + Octadecenoyl-CoA (n-C18:1CoA) [cytosol] + Diphosphate [cytosol]
   Genes: fadD or fadK

97. Fatty-acid-CoA thioesterase (octadecenoate)
   H2O + Octadecenoyl-CoA (n-C18:1CoA) => Coenzyme A + H+ + Octadecenoate (n-C18:1)  (cytosol)
   Genes: tesB

98. Fatty-acid-CoA ligase (hexanoate transport via vectoral Co-A coupling)
   ATP [cytosol] + Coenzyme A [cytosol] + H+ [periplasm] + Hexanoate (n-C6:0) [periplasm] => AMP [cytosol] + H+ [cytosol] + Hexanoyl-CoA (n-C6:0CoA) [cytosol] + Diphosphate [cytosol]
   Genes: fadD or fadK

99. Fatty-acid-CoA thioesterase (hexanoate)
   H2O + Hexanoyl-CoA (n-C6:0CoA) => Coenzyme A + H+ + Hexanoate (n-C6:0)  (cytosol)
   Genes: tesB

100. Fatty-acid-CoA ligase (octanoate transport via vectoral Co-A coupling)
   ATP [cytosol] + Coenzyme A [cytosol] + H+ [periplasm] + Octanoate (n-C8:0) [periplasm] => AMP [cytosol] + H+ [cytosol] + Octanoyl-CoA (n-C8:0CoA) [cytosol] + Diphosphate [cytosol]
   Genes: fadD or fadK

101. Fatty-acid-CoA thioesterase (octanoate)
   H2O + Octanoyl-CoA (n-C8:0CoA) => Coenzyme A + H+ + Octanoate (n-C8:0)  (cytosol)
   Genes: tesB

102. Glucosamine-1-phosphate N-acetyltransferase, EC 2.3.1.157, 2.3.1.4
   Acetyl-CoA + D-Glucosamine 1-phosphate => N-Acetyl-D-glucosamine 1-phosphate + Coenzyme A + H+  (cytosol)
   Genes: glmU

103. UDP-N-acetylglucosamine diphosphorylase, EC 2.7.7.23
   N-Acetyl-D-glucosamine 1-phosphate + H+ + UTP => Diphosphate + UDP-N-acetyl-D-glucosamine  (cytosol)
   Genes: glmU

104. UDP-N-acetylglucosamine:undecaprenylphosphate N-acetylglucosamine -1-phosphate transferase
   UDP-N-acetyl-D-glucosamine + Undecaprenyl phosphate => UMP + Undecaprenyl diphospho N-acetyl-glucosamine  (cytosol)
   Genes: wecA

105. UDP-N-acetyl-D-mannosaminuronic acid transferase, EC 2.4.1.180
   UDP-N-acetyl-D-mannosaminouronate + Undecaprenyl diphospho N-acetyl-glucosamine => H+ + UDP + Undecaprenyl-diphospho-N-acetylglucosamine-N-acetylmannosaminuronate  (cytosol)
   Genes: rffM

106. DTDP-N-4-acetamido-4,6-dideoxy-D-galactose transferase, EC 2.4.1.325
   DTDP-4-acetamido-4,6-dideoxy-D-galactose + Undecaprenyl-diphospho-N-acetylglucosamine-N-acetylmannosaminuronate => DTDP + H+ + Undecaprenyl-diphospho N-acetylglucosamine-N-acetylmannosaminuronate-N-acetamido-4,6-dideoxy-D-galactose  (cytosol)
   Genes: wecF

107. UDP-N-acetylglucosamine 2-epimerase, EC 5.1.3.14
   UDP-N-acetyl-D-glucosamine <=> UDP-N-acetyl-D-mannosamine  (cytosol)
   Genes: wecB

108. UDP-N-acetyl-D-mannosamine oxidoreductase, EC 1.1.1.336
   H2O + 2 Nicotinamide adenine dinucleotide + UDP-N-acetyl-D-mannosamine => 3 H+ + 2 Nicotinamide adenine dinucleotide - reduced + UDP-N-acetyl-D-mannosaminouronate  (cytosol)
   Genes: wecC

109. UDP-N-acetylglucosamine 1-carboxyvinyltransferase, EC 2.5.1.7
   Phosphoenolpyruvate + UDP-N-acetyl-D-glucosamine => Phosphate + UDP-N-acetyl-3-O-(1-carboxyvinyl)-D-glucosamine  (cytosol)
   Genes: murA

110. UDP-N-acetylenolpyruvoylglucosamine reductase, EC 1.3.1.98
   H+ + Nicotinamide adenine dinucleotide phosphate - reduced + UDP-N-acetyl-3-O-(1-carboxyvinyl)-D-glucosamine => Nicotinamide adenine dinucleotide phosphate + UDP-N-acetylmuramate  (cytosol)
   Genes: murB

111. UDP-N-acetylmuramoyl-L-alanine synthetase, EC 6.3.2.8
   L-Alanine + ATP + UDP-N-acetylmuramate => ADP + H+ + Phosphate + UDP-N-acetylmuramoyl-L-alanine  (cytosol)
   Genes: murC

112. UDP-N-acetylmuramoyl-L-alanyl-D-glutamate synthetase, EC 6.3.2.9
   ATP + D-Glutamate + UDP-N-acetylmuramoyl-L-alanine => ADP + H+ + Phosphate + UDP-N-acetylmuramoyl-L-alanyl-D-glutamate  (cytosol)
   Genes: murD

113. UDP-N-acetylmuramoyl-L-alanyl-D-glutamyl-meso-2,6-diaminopimelate synthetase, EC 6.3.2.13
   Meso-2,6-Diaminoheptanedioate + ATP + UDP-N-acetylmuramoyl-L-alanyl-D-glutamate => ADP + H+ + Phosphate + UDP-N-acetylmuramoyl-L-alanyl-D-gamma-glutamyl-meso-2,6-diaminopimelate  (cytosol)
   Genes: murE

114. Glucose-1-phosphate thymidylyltransferase, EC 2.7.7.24
   DTTP + D-Glucose 1-phosphate + H+ => DTDPglucose + Diphosphate  (cytosol)
   Genes: rfbA or rffH

115. DTDPglucose 4,6-dehydratase, EC 4.2.1.46
   DTDPglucose => DTDP-4-dehydro-6-deoxy-D-glucose + H2O  (cytosol)
   Genes: rffG or rfbB

116. DTDP-4-amino-4,6-dideoxy-D-glucose transaminase, EC 2.6.1.59
   DTDP-4-dehydro-6-deoxy-D-glucose + L-Glutamate => 2-Oxoglutarate + DTDP-4-amino-4,6-dideoxy-D-galactose  (cytosol)
   Genes: wecE

117. DTDP-4-amino-4,6-dideoxy-D-glucose acetyltransferase, EC 2.3.1.210
   Acetyl-CoA + DTDP-4-amino-4,6-dideoxy-D-galactose => Coenzyme A + DTDP-4-acetamido-4,6-dideoxy-D-galactose + H+  (cytosol)
   Genes: rffC

118. DTDP-4-dehydrorhamnose 3,5-epimerase, EC 5.1.3.13
   DTDP-4-dehydro-6-deoxy-D-glucose => DTDP-4-dehydro-6-deoxy-L-mannose  (cytosol)
   Genes: rfbC

119. DTDP-4-dehydrorhamnose reductase, EC 1.1.1.133
   DTDP-4-dehydro-6-deoxy-L-mannose + H+ + Nicotinamide adenine dinucleotide phosphate - reduced => DTDP-L-rhamnose + Nicotinamide adenine dinucleotide phosphate  (cytosol)
   Genes: rfbD

120. UTP-glucose-1-phosphate uridylyltransferase (irreversible), EC 2.7.7.64, 2.7.7.9
   D-Glucose 1-phosphate + H+ + UTP => Diphosphate + UDPglucose  (cytosol)
   Genes: galU

121. UDPglucose 6-dehydrogenase, EC 1.1.1.22
   H2O + 2 Nicotinamide adenine dinucleotide + UDPglucose => 3 H+ + 2 Nicotinamide adenine dinucleotide - reduced + UDP-D-glucuronate  (cytosol)
   Genes: ugd

122. Glutamine-fructose-6-phosphate transaminase, EC 2.6.1.16
   D-Fructose 6-phosphate + L-Glutamine => D-Glucosamine 6-phosphate + L-Glutamate  (cytosol)
   Genes: glmS

123. Phosphoglucosamine mutase, EC 5.4.2.10
   D-Glucosamine 1-phosphate <=> D-Glucosamine 6-phosphate  (cytosol)
   Genes: glmM

124. Glutamate racemase, EC 5.1.1.3
   D-Glutamate <=> L-Glutamate  (cytosol)
   Genes: murI

125. Myo-inositol 1-phosphatase, EC 3.1.3.25
   H2O + 1D-myo-Inositol 1-phosphate => Myo-Inositol + Phosphate  (cytosol)
   Genes: suhB

126. Undecaprenyl-diphosphatase
   H2O + Undecaprenyl diphosphate => H+ + Phosphate + Undecaprenyl phosphate  (cytosol)
   Genes: ybjG or pgpB or bacA

127. Undecaprenyl-diphosphatase (periplasm)
   H2O + Undecaprenyl diphosphate => H+ + Phosphate + Undecaprenyl phosphate  (periplasm)
   Genes: pgpB or bacA or ybjG

128. UDPgalactopyranose mutase, EC 5.4.99.9
   UDPgalactose => UDP-D-galacto-1,4-furanose  (cytosol)
   Genes: glf

129. GDP-4-dehydro-6-deoxy-D-mannose epimerase, EC 5
   GDP-4-dehydro-6-deoxy-D-mannose => GDP-4-oxo-L-fucose  (cytosol)
   Genes: fcl

130. GDP-4-oxo-L-fucose reductase, EC 1.1.1.271
   GDP-4-oxo-L-fucose + H+ + Nicotinamide adenine dinucleotide phosphate - reduced => GDP-L-fucose + Nicotinamide adenine dinucleotide phosphate  (cytosol)
   Genes: fcl

131. GDP-mannose mannosyl hydrolase
   GDP-D-mannose + H2O => GDP + H+ + D-Mannose  (cytosol)
   Genes: gmm

132. GDP-mannose phyrophosphatase, EC 3.6.1.-, 3.6.1.21
   GDP-D-mannose + H2O => GMP + 2 H+ + D-Mannose 1-phosphate  (cytosol)
   Genes: nudK

133. Mannose-1-phosphate guanylyltransferase (GDP), EC 2.7.7.22
   GDP + H+ + D-Mannose 1-phosphate => GDP-D-mannose + Phosphate  (cytosol)
   Genes: cpsB

134. GDP-D-mannose dehydratase, EC 4.2.1.47
   GDP-D-mannose => GDP-4-dehydro-6-deoxy-D-mannose + H2O  (cytosol)
   Genes: gmd